One subsystem of MEint10152 (celawson87/reverseEcology), a genome-scale metabolic model of an organism or community that the file does not name: 4 reactions and 3 genes.
The model file names no subsystems; reactions are grouped by the subsystem or pathway that their identifiers have in BiGG, VMH, KEGG or MetaCyc, so a group may be only a fragment of its pathway.

1. O-Phospho-4-hydroxy-L-threonine phospho-lyase (adding water), EC 4.2.3.1
   H2O + 4-(Phosphonooxy)-threonine -> H+ + 4-Hydroxy-L-threonine + Phosphate  (cytosol)
   Genes: MEint10152_CDS_3038

2. Pyridoxamine-5'-phosphate:oxygen oxidoreductase (deaminating), EC 1.4.3.5
   Pyridoxamine phosphate + O2 + H2O -> NH3 + H2O2 + Pyridoxal phosphate  (cytosol)
   Genes: MEint10152_CDS_3880

3. D-erythrose 4-phosphate:NAD+ oxidoreductase, EC 1.2.1.72
   NAD + D-Erythrose4-phosphate + H2O -> 2 H+ + 4-Phosphoerythronate + NADH  (cytosol)
   Genes: MEint10152_CDS_2887

4. Pyridoxine 5-phosphate:oxygen oxidoreductase (deaminating), EC 1.4.3.5
   O2 + Pyridoxine phosphate -> H2O2 + Pyridoxal phosphate  (cytosol)
   Genes: MEint10152_CDS_3880

Subsystem: Vitamin B6 metabolism